EXC-STARCH-N27 in an organism or community that the file does not name
Subsystem of agita_genomic (mishakula-group/Dechloromonas_agitata_GSM), a genome-scale metabolic model of an organism or community that the file does not name. It holds 7 reactions and 9 genes.

1. ATP phosphohydrolase, EC 7.1.2.2, 3.6.3.14
   H2O-c0 + ATP-c0 => Phosphate-c0 + H+-c0 + ADP-c0  (cytosol)
   Genes: (NZ_KI912532_1_1004629_1003229 and NZ_KI912532_1_1007083_1005554) or NZ_KI912532_1_1418424_1419413 or NZ_KI912532_1_297616_298392 or NZ_KI912532_1_2990090_2991106 or NZ_KI912532_1_694196_692751

2. alpha-amylase, EC 3.2.1.1
   Starch-c0 <=> Dextrin-c0  (cytosol)
   Genes: NZ_KI912532_1_1510545_1508647

3. alpha or beta glcosidase (acting on maltotridecaose), EC 3.2.1.1
   6 H2O-e0 + Maltotridecaose-e0 => D-Glucose-e0 + 6 Maltose-e0  (extracellular)
   Genes: NZ_KI912532_1_1510545_1508647

4. TRANS-RXNAVI-26732.ce.brachyexp.CPD-3609_CPD-3609, EC 3.6.3.19
   H2O-c0 [cytosol] + ATP-c0 [cytosol] + Maltose-e0 [extracellular] => Phosphate-c0 [cytosol] + H+-c0 [cytosol] + ADP-c0 [cytosol] + Maltose-c0 [cytosol]
   Genes: NZ_KI912532_1_1418403_1419461 or NZ_KI912532_1_3199113_3197323

5. alpha or beta glcosidase (acting on maltooctaose), EC 3.2.1.1
   3 H2O-e0 + Maltooctaose-e0 => 4 Maltose-e0  (extracellular)
   Genes: NZ_KI912532_1_1510545_1508647

6. alpha or beta glcosidase (acting on maltohexose), EC 3.2.1.1
   2 H2O-e0 + Maltohexaose-e0 => 3 Maltose-e0  (extracellular)
   Genes: NZ_KI912532_1_1510545_1508647

7. alpha or beta glcosidase (acting on maltoundecaose), EC 3.2.1.1
   5 H2O-e0 + Maltoundecaose-e0 => D-Glucose-e0 + 5 Maltose-e0  (extracellular)
   Genes: NZ_KI912532_1_1510545_1508647